iRJ1321_auto (svooss/iSO1949_N_oceanica-GEM): Metabolism of cofactors and vitamins: Thiamine metabolism
Organism: an organism or community that the file does not name
6 reactions and 24 genes.

- H+ + Pyruvate + D-Glyceraldehyde 3-phosphate -> CO2 + 1-Deoxy-D-xylulose 5-phosphate in the chloroplast. 1-deoxy-d-xylulose-5-phosphate synthase (EC 2.2.1.7), encoded by Naga_100064g23.
- H+ + 4-Amino-2-methyl-5-diphosphomethylpyrimidine + 4-Methyl-5-(2-phosphono-oxyethyl)thiazole -> Diphosphate + Thiamine monophosphate in the cytoplasm. thiamine-phosphate diphosphorylase (EC 2.5.1.3), encoded by Naga_100181g6 or Naga_100104g3.
- H2O + Thiamine monophosphate -> Orthophosphate + Thiamine in the cytoplasm. unknown (EC 3.1.3.-), encoded by Naga_100087g23 or Naga_100087g16 or Naga_100260g7 or Naga_100397g4 or Naga_100397g3 or Naga_100023g18 or Naga_100198g4 or Naga_100030g31 or Naga_100498g3 or Naga_100509g2 or Naga_100023g66 or Naga_101571g1 or Naga_100054g31 or Naga_100103g13 or Naga_100328g3 or Naga_100033g48.
- Adenosine 5-triphosphate + Thiamine -> H+ + Adenosine 5-monophosphate + Thiamin diphosphate in the cytoplasm. thiamine diphosphokinase (EC 2.7.6.2), encoded by Naga_100071g11 or Naga_100065g3 or Naga_100072g1 or Naga_100084g8.
- Glycine + Oxygen -> H+ + Hydrogen peroxide + Iminoglycine in the cytoplasm. Glycine oxidase, encoded by Naga_100028g21.
- Oxygen + Glycine -> H+ + Hydrogen peroxide + Iminoglycine in the chloroplast. Glycine oxidase, encoded by Naga_100028g21.

Genes: Naga_100087g23, Naga_100087g16, Naga_100260g7, Naga_100397g4, Naga_100397g3, Naga_100023g18, Naga_100198g4, Naga_100030g31, Naga_100498g3, Naga_100509g2, Naga_100023g66, Naga_101571g1, Naga_100054g31, Naga_100103g13, Naga_100328g3, Naga_100033g48, Naga_100064g23, Naga_100071g11, Naga_100065g3, Naga_100072g1, Naga_100084g8, Naga_100181g6, Naga_100104g3, Naga_100028g21